Pathway: Microbial metabolism in diverse environments - Cylindrospermopsis raciborskii
KEGG pathway crk01120
Organism: Cylindrospermopsis raciborskii (Prokaryotes > Bacteria > Cyanobacteriota > Cylindrospermopsis)
Genes are placed on KEGG's reference pathway by orthology. The organism may not use every step.
Class: Pathway map

[Reductive pentose phosphate cycle (Calvin cycle) (module M00165, complete in this genome)]
Step 1: CO2 + D-Ribulose 1,5-bisphosphate <=> 3-Phospho-D-glycerate. D-Ribulose 1,5-bisphosphate + CO2 + H2O <=> 2 3-Phospho-D-glycerate (R00024, EC 4.1.1.39). Catalysed by ribulose-bisphosphate carboxylase large chain: L3I90_07745; ribulose-bisphosphate carboxylase small chain: L3I90_07735.
Step 2: 3-Phospho-D-glycerate <=> 3-Phospho-D-glyceroyl phosphate. ATP + 3-Phospho-D-glycerate <=> ADP + 3-Phospho-D-glyceroyl phosphate (R01512, EC 2.7.2.3). Catalysed by phosphoglycerate kinase: L3I90_06805.
Step 3: 3-Phospho-D-glyceroyl phosphate <=> D-Glyceraldehyde 3-phosphate. D-Glyceraldehyde 3-phosphate + Orthophosphate + NAD+ <=> 3-Phospho-D-glyceroyl phosphate + NADH + H+ (R01061, EC 1.2.1.12, 1.2.1.59). Catalysed by glyceraldehyde 3-phosphate dehydrogenase (phosphorylating): gap (L3I90_07255); glyceraldehyde-3-phosphate dehydrogenase (NAD(P)+) (phosphorylating): L3I90_07905. Alternatively: D-Glyceraldehyde 3-phosphate + Orthophosphate + NADP+ <=> 3-Phospho-D-glyceroyl phosphate + NADPH + H+ (R01063, EC 1.2.1.59). Catalysed by glyceraldehyde-3-phosphate dehydrogenase (NAD(P)+) (phosphorylating): L3I90_07905.
Step 4: D-Glyceraldehyde 3-phosphate <=> Glycerone phosphate (R01015, EC 5.3.1.1). Catalysed by triosephosphate isomerase (TIM): tpiA (L3I90_07330).
Step 5: D-Glyceraldehyde 3-phosphate + Glycerone phosphate <=> D-Fructose 1,6-bisphosphate. D-Fructose 1,6-bisphosphate <=> Glycerone phosphate + D-Glyceraldehyde 3-phosphate (R01068, EC 4.1.2.13). Catalysed by fructose-bisphosphate aldolase, class II: fba (L3I90_11745).
Step 6: D-Fructose 1,6-bisphosphate <=> D-Fructose 6-phosphate. D-Fructose 1,6-bisphosphate + H2O <=> D-Fructose 6-phosphate + Orthophosphate (R00762, EC 3.1.3.11). Catalysed by fructose-1,6-bisphosphatase I: fbp (L3I90_15360); fructose-1,6-bisphosphatase II / sedoheptulose-1,7-bisphosphatase: glpX (L3I90_16590).
Step 7: D-Fructose 6-phosphate + D-Glyceraldehyde 3-phosphate <=> D-Erythrose 4-phosphate + D-Xylulose 5-phosphate (R01067, EC 2.2.1.1). Catalysed by transketolase: tkt (L3I90_09420).
Step 8: D-Erythrose 4-phosphate + Glycerone phosphate <=> Sedoheptulose 1,7-bisphosphate. Sedoheptulose 1,7-bisphosphate <=> Glycerone phosphate + D-Erythrose 4-phosphate (R01829, EC 4.1.2.13). Catalysed by fructose-bisphosphate aldolase, class II: fba.
Step 9: From the product of step 7: D-Erythrose 4-phosphate + D-Fructose 6-phosphate <=> Sedoheptulose 7-phosphate + D-Glyceraldehyde 3-phosphate. Sedoheptulose 7-phosphate + D-Glyceraldehyde 3-phosphate <=> D-Erythrose 4-phosphate + D-Fructose 6-phosphate (R08575, EC 2.2.1.2). Catalysed by transaldolase: L3I90_05420, L3I90_07245.
Step 10: From the product of step 8: Sedoheptulose 1,7-bisphosphate <=> Sedoheptulose 7-phosphate. Sedoheptulose 1,7-bisphosphate + H2O <=> Sedoheptulose 7-phosphate + Orthophosphate (R01845, EC 3.1.3.11, 3.1.3.37). Catalysed by fructose-1,6-bisphosphatase II / sedoheptulose-1,7-bisphosphatase: glpX.
Step 11: Sedoheptulose 7-phosphate + D-Glyceraldehyde 3-phosphate <=> D-Ribose 5-phosphate + D-Xylulose 5-phosphate (R01641, EC 2.2.1.1). Catalysed by transketolase: tkt.
Step 12: D-Ribose 5-phosphate <=> D-Ribulose 5-phosphate (R01056, EC 5.3.1.6). Catalysed by ribose 5-phosphate isomerase A: rpiA (L3I90_09195).
Step 13: From the product of step 11: D-Xylulose 5-phosphate <=> D-Ribulose 5-phosphate. D-Ribulose 5-phosphate <=> D-Xylulose 5-phosphate (R01529, EC 5.1.3.1). Catalysed by ribulose-phosphate 3-epimerase: rpe (L3I90_09035).
Step 14: D-Ribulose 5-phosphate <=> D-Ribulose 1,5-bisphosphate. ATP + D-Ribulose 5-phosphate <=> ADP + D-Ribulose 1,5-bisphosphate (R01523, EC 2.7.1.19). Catalysed by phosphoribulokinase: L3I90_06335, L3I90_15445.

[Pentose phosphate pathway (Pentose phosphate cycle) (module M00004, complete in this genome)]
Step 1: beta-D-Glucose 6-phosphate <=> D-Glucono-1,5-lactone 6-phosphate. beta-D-Glucose 6-phosphate + NADP+ <=> D-Glucono-1,5-lactone 6-phosphate + NADPH + H+ (R02736, EC 1.1.1.363, 1.1.1.49). Catalysed by glucose-6-phosphate 1-dehydrogenase: zwf (L3I90_15355). Alternatively: beta-D-Glucose 6-phosphate + NAD+ <=> D-Glucono-1,5-lactone 6-phosphate + NADH + H+ (R10907, EC 1.1.1.363). Catalysed by glucose-6-phosphate 1-dehydrogenase: zwf.
Step 2: D-Glucono-1,5-lactone 6-phosphate <=> 6-Phospho-D-gluconate. D-Glucono-1,5-lactone 6-phosphate + H2O <=> 6-Phospho-D-gluconate (R02035, EC 3.1.1.31). Catalysed by 6-phosphogluconolactonase: pgl (L3I90_13975).
Step 3: 6-Phospho-D-gluconate <=> D-Ribulose 5-phosphate. 6-Phospho-D-gluconate + NADP+ <=> D-Ribulose 5-phosphate + CO2 + NADPH + H+ (R01528, EC 1.1.1.44). Catalysed by 6-phosphogluconate dehydrogenase: gndA (L3I90_13520). Alternatively: 6-Phospho-D-gluconate + NAD+ <=> D-Ribulose 5-phosphate + CO2 + NADH + H+ (R10221, EC 1.1.1.343). Catalysed by 6-phosphogluconate dehydrogenase: gndA.
Step 4: D-Ribulose 5-phosphate <=> D-Xylulose 5-phosphate. Reaction R01529 (rpe), as in step 13 of module M00165.
Step 5: From the product of step 3: D-Ribulose 5-phosphate <=> D-Ribose 5-phosphate. Reaction R01056 (rpiA), as in step 12 of module M00165.
Step 6: D-Ribose 5-phosphate + D-Xylulose 5-phosphate <=> Sedoheptulose 7-phosphate + D-Glyceraldehyde 3-phosphate. Reaction R01641 (tkt), as in step 11 of module M00165.
Step 7: Sedoheptulose 7-phosphate + D-Glyceraldehyde 3-phosphate <=> D-Erythrose 4-phosphate + D-Fructose 6-phosphate. Reaction R08575 (L3I90_05420, L3I90_07245), as in step 9 of module M00165.
Step 8: D-Erythrose 4-phosphate + D-Xylulose 5-phosphate <=> D-Fructose 6-phosphate + D-Glyceraldehyde 3-phosphate. Reaction R01067 (tkt), as in step 7 of module M00165.
Step 9: D-Fructose 6-phosphate <=> alpha-D-Glucose 6-phosphate. alpha-D-Glucose 6-phosphate <=> D-Fructose 6-phosphate (R13199, EC 5.3.1.9). Catalysed by glucose-6-phosphate isomerase: L3I90_04030.
Step 10: alpha-D-Glucose 6-phosphate <=> beta-D-Glucose 6-phosphate (R02739, EC 5.3.1.9). Catalysed by glucose-6-phosphate isomerase: L3I90_04030.

[Assimilatory sulfate reduction, sulfate => H2S (module M00176, complete in this genome)]
Step 1: Sulfate <=> Adenylyl sulfate. ATP + Sulfate <=> Diphosphate + Adenylyl sulfate (R00529, EC 2.7.7.4). Catalysed by sulfate adenylyltransferase: sat (L3I90_10060).
Step 2: Adenylyl sulfate <=> 3'-Phosphoadenylyl sulfate. ATP + Adenylyl sulfate <=> ADP + 3'-Phosphoadenylyl sulfate (R00509, EC 2.7.1.25). Catalysed by adenylylsulfate kinase: cysC (L3I90_15475).
Step 3: 3'-Phosphoadenylyl sulfate <=> Sulfite. Thioredoxin + 3'-Phosphoadenylyl sulfate <=> Thioredoxin disulfide + Sulfite + Adenosine 3',5'-bisphosphate (R02021, EC 1.8.4.8). Catalysed by phosphoadenosine phosphosulfate reductase: cysH (L3I90_00235).
Step 4: Sulfite <=> Hydrogen sulfide. Hydrogen sulfide + 6 Oxidized ferredoxin + 3 H2O <=> Sulfite + 6 Reduced ferredoxin + 6 H+ (R00859, EC 1.8.7.1). Catalysed by sulfite reductase (ferredoxin): sir (L3I90_03925).

[Assimilatory nitrate reduction, nitrate => ammonia (module M00531, complete in this genome)]
Step 1: Nitrate <=> Nitrite. Nitrite + H2O + 2 Oxidized ferredoxin <=> Nitrate + 2 Reduced ferredoxin (R00791, EC 1.7.7.2). Catalysed by ferredoxin-nitrate reductase: L3I90_13230.
Step 2: Nitrite <=> Ammonia. Ammonia + 2 H2O + 6 Oxidized ferredoxin <=> Nitrite + 6 Reduced ferredoxin + 6 H+ (R00790, EC 1.7.7.1). Catalysed by ferredoxin-nitrite reductase: L3I90_00575, L3I90_13205.

[Reductive citrate cycle (Arnon-Buchanan cycle) (module M00173, partly present)]
Step 1: Acetyl-CoA <=> Pyruvate. 2 Reduced ferredoxin + Acetyl-CoA + CO2 + 2 H+ <=> 2 Oxidized ferredoxin + Pyruvate + CoA (R01196, EC 1.2.7.1). Catalysed by pyruvate-ferredoxin/flavodoxin oxidoreductase: nifJ (L3I90_06685), nifJ (L3I90_15320). Alternatively: Pyruvate + CoA + Oxidized flavodoxin <=> Acetyl-CoA + CO2 + Reduced flavodoxin (R10866, EC 1.2.8.1). Catalysed by pyruvate-ferredoxin/flavodoxin oxidoreductase: nifJ.
Step 2: Pyruvate <=> Phosphoenolpyruvate. ATP + Pyruvate + H2O <=> AMP + Phosphoenolpyruvate + Orthophosphate (R00199, EC 2.7.9.2). Catalysed by pyruvate, water dikinase: L3I90_00555, L3I90_04470, ppsA (L3I90_15340).
Step 3: Phosphoenolpyruvate <=> Oxaloacetate. Orthophosphate + Oxaloacetate <=> H2O + Phosphoenolpyruvate + CO2 (R00345, EC 4.1.1.31). Catalysed by phosphoenolpyruvate carboxylase: ppc (L3I90_11945).
Step 4: Oxaloacetate <=> (S)-Malate. Reaction R00342. No gene is listed for this step.
Step 5: (S)-Malate <=> Fumarate. (S)-Malate <=> Fumarate + H2O (R01082, EC 4.2.1.2). Catalysed by fumarate hydratase, class II: L3I90_10440.
Step 6: Fumarate <=> Succinate. Quinone + Succinate <=> Hydroquinone + Fumarate (R02164, EC 1.3.5.1). Catalysed by succinate dehydrogenase flavoprotein subunit: L3I90_14480; succinate dehydrogenase iron-sulfur subunit: L3I90_05875; succinate dehydrogenase cytochrome b subunit: L3I90_09405.
Step 7: Succinate <=> Succinyl-CoA. ATP + Succinate + CoA <=> ADP + Orthophosphate + Succinyl-CoA (R00405, EC 6.2.1.5). Catalysed by succinyl-CoA synthetase alpha subunit: L3I90_13040; succinyl-CoA synthetase beta subunit: L3I90_13045.
Step 8: Succinyl-CoA <=> 2-Oxoglutarate. Reaction R01197. No gene is listed for this step.
Step 9: 2-Oxoglutarate <=> Isocitrate. Isocitrate + NADP+ <=> 2-Oxoglutarate + CO2 + NADPH + H+ (R00267, EC 1.1.1.42). Catalysed by isocitrate dehydrogenase: L3I90_09020.
Step 10: Isocitrate <=> cis-Aconitate. Isocitrate <=> cis-Aconitate + H2O (R01900, EC 4.2.1.3). Catalysed by aconitate hydratase 2 / 2-methylisocitrate dehydratase: acnB (L3I90_07600).
Step 11: cis-Aconitate <=> Citrate. Citrate <=> cis-Aconitate + H2O (R01325, EC 4.2.1.3). Catalysed by aconitate hydratase 2 / 2-methylisocitrate dehydratase: acnB.
Step 12: Citrate <=> (3S)-Citryl-CoA. Reaction R01322. No gene is listed for this step.
Step 13: (3S)-Citryl-CoA <=> Oxaloacetate + Acetyl-CoA. Reaction R00354. No gene is listed for this step.

[Further reactions]
* Acetyl-CoA <=> Malonyl-CoA. ATP + Acetyl-CoA + HCO3- <=> ADP + Orthophosphate + Malonyl-CoA (R00742, EC 6.4.1.2). Catalysed by acetyl-CoA carboxylase, biotin carboxylase subunit: accC (L3I90_05845); acetyl-CoA carboxylase carboxyl transferase subunit alpha: L3I90_01355; acetyl-CoA carboxylase carboxyl transferase subunit beta: accD (L3I90_02895); acetyl-CoA carboxylase biotin carboxyl carrier protein: accB (L3I90_13845).
* Acetaldehyde <=> Acetyl-CoA. Acetaldehyde + CoA + NAD+ <=> Acetyl-CoA + NADH + H+ (R00228, EC 1.2.1.10). Catalysed by acetaldehyde dehydrogenase / alcohol dehydrogenase: adhE (L3I90_15265).
* Oxaloacetate + Acetyl-CoA <=> Citrate. Citrate + CoA <=> Acetyl-CoA + H2O + Oxaloacetate (R00351, EC 2.3.3.1). Catalysed by citrate synthase: L3I90_01630.
* Isocitrate <=> Oxalosuccinate. Isocitrate + NADP+ <=> Oxalosuccinate + NADPH + H+ (R01899, EC 1.1.1.42). Catalysed by isocitrate dehydrogenase: L3I90_09020.
* Oxalosuccinate <=> 2-Oxoglutarate. Oxalosuccinate <=> 2-Oxoglutarate + CO2 (R00268, EC 1.1.1.42). Catalysed by isocitrate dehydrogenase: L3I90_09020.
* 5-Oxopentanoate <=> Glutarate. 5-Oxopentanoate + NAD+ + H2O <=> Glutarate + NADH + H+ (R02401, EC 1.2.1.20). Catalysed by succinate-semialdehyde dehydrogenase / glutarate-semialdehyde dehydrogenase: L3I90_12900.
* (S)-2-Hydroxyglutarate <=> 2-Oxoglutarate. (S)-2-Hydroxyglutarate + Quinone <=> 2-Oxoglutarate + Hydroquinone (R12217, EC 1.1.5.13). Catalysed by (S)-2-hydroxyglutarate dehydrogenase: lhgO (L3I90_11890).
* Glycine <=> L-Serine. 5,10-Methylenetetrahydrofolate + Glycine + H2O <=> Tetrahydrofolate + L-Serine (R00945, EC 2.1.2.1). Catalysed by glycine hydroxymethyltransferase: L3I90_06395.
* 2-Phospho-D-glycerate <=> Phosphoenolpyruvate. 2-Phospho-D-glycerate <=> Phosphoenolpyruvate + H2O (R00658, EC 4.2.1.11). Catalysed by enolase 1/2/3: eno (L3I90_04650).
* Acetate <=> Acetyl-CoA. ATP + Acetate + CoA <=> AMP + Diphosphate + Acetyl-CoA (R00235, EC 6.2.1.1). Catalysed by acetyl-CoA synthetase: acs (L3I90_10580).
* 10-Formyltetrahydrofolate <=> 5,10-Methenyltetrahydrofolate. 5,10-Methenyltetrahydrofolate + H2O <=> 10-Formyltetrahydrofolate + H+ (R01655, EC 3.5.4.9). Catalysed by methylenetetrahydrofolate dehydrogenase (NADP+) / methenyltetrahydrofolate cyclohydrolase: folD (L3I90_04445).
* 5,10-Methenyltetrahydrofolate <=> 5,10-Methylenetetrahydrofolate. 5,10-Methylenetetrahydrofolate + NADP+ <=> 5,10-Methenyltetrahydrofolate + NADPH (R01220, EC 1.5.1.5). Catalysed by methylenetetrahydrofolate dehydrogenase (NADP+) / methenyltetrahydrofolate cyclohydrolase: folD.
* 5,10-Methylenetetrahydrofolate <=> 5-Methyltetrahydrofolate. 5-Methyltetrahydrofolate + NAD+ <=> 5,10-Methylenetetrahydrofolate + NADH + H+ (R07168, EC 1.5.1.54). Catalysed by methylenetetrahydrofolate reductase (NADH): L3I90_03220.
* 5-Amino-6-(1-D-ribitylamino)uracil <=> 5-Amino-5-(4-hydroxybenzyl)-6-(D-ribitylimino)-5,6-dihydrouracil. 5-Amino-6-(1-D-ribitylamino)uracil + L-Tyrosine + S-Adenosyl-L-methionine <=> 5-Amino-5-(4-hydroxybenzyl)-6-(D-ribitylimino)-5,6-dihydrouracil + Iminoglycine + L-Methionine + 5'-Deoxyadenosine (R12161, EC 2.5.1.147). Catalysed by 5-amino-6-(D-ribitylamino)uracil---L-tyrosine 4-hydroxyphenyl transferase: cofH (L3I90_11785).
* 5-Amino-5-(4-hydroxybenzyl)-6-(D-ribitylimino)-5,6-dihydrouracil <=> 7,8-Didemethyl-8-hydroxy-5-deazariboflavin. 5-Amino-5-(4-hydroxybenzyl)-6-(D-ribitylimino)-5,6-dihydrouracil + S-Adenosyl-L-methionine <=> 7,8-Didemethyl-8-hydroxy-5-deazariboflavin + Ammonia + L-Methionine + 5'-Deoxyadenosine (R12162, EC 4.3.1.32). Catalysed by 7,8-didemethyl-8-hydroxy-5-deazariboflavin synthase: cofG (L3I90_14450).
* (2R)-O-Phospho-3-sulfolactate <=> (2R)-3-Sulfolactate. (2R)-O-Phospho-3-sulfolactate + H2O <=> (2R)-3-Sulfolactate + Orthophosphate (R05789, EC 3.1.3.71). Catalysed by 2-phosphosulfolactate phosphatase: L3I90_13030.
* L-Aspartate <=> 4-Phospho-L-aspartate. ATP + L-Aspartate <=> ADP + 4-Phospho-L-aspartate (R00480, EC 2.7.2.4). Catalysed by aspartate kinase: L3I90_07240.
* 4-Phospho-L-aspartate <=> L-Aspartate 4-semialdehyde. L-Aspartate 4-semialdehyde + Orthophosphate + NADP+ <=> 4-Phospho-L-aspartate + NADPH + H+ (R02291, EC 1.2.1.11). Catalysed by aspartate-semialdehyde dehydrogenase: L3I90_03405.
* 2-Dehydro-3-deoxy-6-phospho-D-gluconate <=> Pyruvate + D-Glyceraldehyde 3-phosphate. 2-Dehydro-3-deoxy-6-phospho-D-gluconate <=> D-Glyceraldehyde 3-phosphate + Pyruvate (R05605, EC 4.1.2.14). Catalysed by 2-dehydro-3-deoxyphosphogluconate aldolase / (4S)-4-hydroxy-2-oxoglutarate aldolase: L3I90_09975.
* D-Fructose 6-phosphate <=> D-Fructose 1,6-bisphosphate. ATP + D-Fructose 6-phosphate <=> ADP + D-Fructose 1,6-bisphosphate (R00756, EC 2.7.1.11). Catalysed by ATP-dependent phosphofructokinase / diphosphate-dependent phosphofructokinase: L3I90_15330.
* (Z)-But-2-ene-1,2,3-tricarboxylate <=> (2S,3R)-3-Hydroxybutane-1,2,3-tricarboxylate. (2S,3R)-3-Hydroxybutane-1,2,3-tricarboxylate <=> (Z)-But-2-ene-1,2,3-tricarboxylate + H2O (R04425, EC 4.2.1.99). Catalysed by aconitate hydratase 2 / 2-methylisocitrate dehydratase: acnB.
* Acetaldehyde <=> Acetate. Acetaldehyde + NAD+ + H2O <=> Acetate + NADH + H+ (R00710, EC 1.2.1.3). Catalysed by aldehyde dehydrogenase (NAD+): L3I90_03375.
* Acetylene <=> Ethylene. Acetylene + Reduced ferredoxin + 2 H+ + ATP + H2O <=> Ethylene + Oxidized ferredoxin + ADP + Orthophosphate (R05496, EC 1.18.6.1). Catalysed by nitrogenase molybdenum-iron protein alpha chain: nifD (L3I90_03120); nitrogenase iron protein NifH: nifH (L3I90_03125); nitrogenase molybdenum-iron protein beta chain: nifK (L3I90_03115).
* Glycolate <=> Glyoxylate. Glycolate + Oxygen <=> Glyoxylate + Hydrogen peroxide (R00475, EC 1.1.3.15). Catalysed by glycolate dehydrogenase FAD-linked subunit: glcD (L3I90_14485); glycolate dehydrogenase FAD-binding subunit: L3I90_12505; glycolate dehydrogenase iron-sulfur subunit: L3I90_12510.
* Glycolate <=> Glyoxylate. Glycolate + Acceptor <=> Glyoxylate + Reduced acceptor (R00476, EC 1.1.99.14). Catalysed by glycolate dehydrogenase FAD-linked subunit: glcD; glycolate dehydrogenase FAD-binding subunit: L3I90_12505; glycolate dehydrogenase iron-sulfur subunit: L3I90_12510.
* Pyruvate <=> Phosphoenolpyruvate. ATP + Pyruvate <=> ADP + Phosphoenolpyruvate (R00200, EC 2.7.1.40). Catalysed by pyruvate kinase: pyk (L3I90_07250), L3I90_07540, pyk (L3I90_10565).
* Pyruvate <=> Acetyl-CoA. Pyruvate + CoA + NAD+ <=> Acetyl-CoA + CO2 + NADH + H+ (R00209, EC 1.2.1.104). Catalysed by pyruvate dehydrogenase E1 component subunit alpha: pdhA (L3I90_15375); pyruvate dehydrogenase E1 component subunit beta: L3I90_15420; dihydrolipoyl dehydrogenase: lpdA (L3I90_09710); pyruvate dehydrogenase E2 component (dihydrolipoyllysine-residue acetyltransferase): L3I90_12765.
* Pyruvate <=> Acetyl-CoA. Acetyl-CoA + Formate <=> CoA + Pyruvate (R00212, EC 2.3.1.54). Catalysed by formate C-acetyltransferase: pflB (L3I90_15270).
* Succinate semialdehyde <=> Succinate. Succinate semialdehyde + NAD+ + H2O <=> Succinate + NADH + H+ (R00713, EC 1.2.1.16). Catalysed by succinate-semialdehyde dehydrogenase / glutarate-semialdehyde dehydrogenase: L3I90_12900.
* Succinate semialdehyde <=> Succinate. Succinate semialdehyde + NADP+ + H2O <=> Succinate + NADPH + H+ (R00714, EC 1.2.1.16, 1.2.1.79). Catalysed by succinate-semialdehyde dehydrogenase / glutarate-semialdehyde dehydrogenase: L3I90_12900.
* L-Glutamate <=> L-Glutamine. 2 L-Glutamate + 2 Oxidized ferredoxin <=> L-Glutamine + 2-Oxoglutarate + 2 Reduced ferredoxin + 2 H+ (R00021, EC 1.4.7.1). Catalysed by glutamate synthase (ferredoxin): L3I90_16415.
* 2-Oxoglutarate <=> Succinyl-CoA. 2-Oxoglutarate + CoA + NAD+ <=> Succinyl-CoA + CO2 + NADH + H+ (R08549, EC 1.2.1.105). Catalysed by dihydrolipoyl dehydrogenase: lpdA.
* L-Glutamate <=> L-Glutamyl-tRNA(Glu). tRNA(Glu) + L-Glutamate + ATP <=> L-Glutamyl-tRNA(Glu) + Diphosphate + AMP (R05578, EC 6.1.1.17). Catalysed by glutamyl-tRNA synthetase: gltX (L3I90_02110).
* L-Glutamyl-tRNA(Glu) <=> (S)-4-Amino-5-oxopentanoate. L-Glutamyl-tRNA(Glu) + NADPH + H+ <=> (S)-4-Amino-5-oxopentanoate + tRNA(Glu) + NADP+ (R04109, EC 1.2.1.70). Catalysed by glutamyl-tRNA reductase: L3I90_16585.
* (S)-4-Amino-5-oxopentanoate <=> 5-Aminolevulinate. 5-Aminolevulinate <=> (S)-4-Amino-5-oxopentanoate (R02272, EC 5.4.3.8). Catalysed by glutamate-1-semialdehyde 2,1-aminomutase: hemL (L3I90_06090).
* 5-Aminolevulinate <=> Porphobilinogen. 2 5-Aminolevulinate <=> Porphobilinogen + 2 H2O (R00036, EC 4.2.1.24). Catalysed by porphobilinogen synthase: hemB (L3I90_03275), hemB (L3I90_09335).
* Porphobilinogen <=> Hydroxymethylbilane. 4 Porphobilinogen + H2O <=> Hydroxymethylbilane + 4 Ammonia (R00084, EC 2.5.1.61). Catalysed by hydroxymethylbilane synthase: hemC (L3I90_09340).
* Hydroxymethylbilane <=> Uroporphyrinogen III. Hydroxymethylbilane <=> Uroporphyrinogen III + H2O (R03165, EC 4.2.1.75). Catalysed by uroporphyrinogen III methyltransferase / synthase: L3I90_10960.
* Uroporphyrinogen III <=> Precorrin 2. 2 S-Adenosyl-L-methionine + Uroporphyrinogen III <=> 2 S-Adenosyl-L-homocysteine + Precorrin 2 (R03194, EC 2.1.1.107). Catalysed by uroporphyrin-III C-methyltransferase: cobA (L3I90_11365); uroporphyrinogen III methyltransferase / synthase: L3I90_10960.
* 3-Phospho-D-glycerate <=> 3-Phosphonooxypyruvate. 3-Phospho-D-glycerate + NAD+ <=> 3-Phosphonooxypyruvate + NADH + H+ (R01513, EC 1.1.1.95). Catalysed by D-3-phosphoglycerate dehydrogenase / 2-oxoglutarate reductase: serA (L3I90_14955).
* D-Fructose 6-phosphate <=> D-Fructose 1,6-bisphosphate. Diphosphate + D-Fructose 6-phosphate <=> Orthophosphate + D-Fructose 1,6-bisphosphate (R00764, EC 2.7.1.90). Catalysed by ATP-dependent phosphofructokinase / diphosphate-dependent phosphofructokinase: L3I90_15330.
* D-Ribose 5-phosphate <=> 5-Phospho-alpha-D-ribose 1-diphosphate. ATP + D-Ribose 5-phosphate <=> AMP + 5-Phospho-alpha-D-ribose 1-diphosphate (R01049, EC 2.7.6.1). Catalysed by ribose-phosphate pyrophosphokinase: L3I90_04750.
* L-Serine <=> O-Acetyl-L-serine. L-Serine + Acetyl-CoA <=> O-Acetyl-L-serine + CoA (R00586, EC 2.3.1.30). Catalysed by serine O-acetyltransferase: cysE (L3I90_05955).
* Hydrogen sulfide + O-Acetyl-L-serine <=> Acetate + L-Cysteine. O-Acetyl-L-serine + Hydrogen sulfide <=> L-Cysteine + Acetate (R00897, EC 2.5.1.47). Catalysed by cysteine synthase: L3I90_11660, cysK (L3I90_14185).
* L-Serine <=> 5,10-Methylenetetrahydromethanopterin. L-Serine + 5,6,7,8-Tetrahydromethanopterin <=> 5,10-Methylenetetrahydromethanopterin + Glycine + H2O (R09099, EC 2.1.2.1). Catalysed by glycine hydroxymethyltransferase: L3I90_06395.
* 2-Phospho-D-glycerate <=> 3-Phospho-D-glycerate (R01518, EC 5.4.2.12). Catalysed by 2,3-bisphosphoglycerate-independent phosphoglycerate mutase: gpmI (L3I90_02700).
* alpha-D-Glucose 6-phosphate <=> beta-D-Fructose 6-phosphate (R02740, EC 5.3.1.9). Catalysed by glucose-6-phosphate isomerase: L3I90_04030.
* 4-Hydroxybenzoate <=> Phenol. 4-Hydroxybenzoate <=> Phenol + CO2 (R01238, EC 4.1.1.61). Catalysed by flavin prenyltransferase: L3I90_14685.
* L-Aspartate 4-semialdehyde <=> (2S,4S)-4-Hydroxy-2,3,4,5-tetrahydrodipicolinate. L-Aspartate 4-semialdehyde + Pyruvate <=> (2S,4S)-4-Hydroxy-2,3,4,5-tetrahydrodipicolinate + H2O (R10147, EC 4.3.3.7). Catalysed by 4-hydroxy-tetrahydrodipicolinate synthase: dapA (L3I90_03400).
* Urea <=> HCO3- + Ammonia. Urea + 2 H2O <=> HCO3- + 2 Ammonia (R13420, EC 3.5.1.5). Catalysed by urease subunit alpha: ureC (L3I90_03370); urease subunit beta: L3I90_03365; urease subunit gamma: ureA (L3I90_03360).
* Ammonia <=> L-Glutamine. ATP + L-Glutamate + Ammonia <=> ADP + Orthophosphate + L-Glutamine (R00253, EC 6.3.1.2). Catalysed by glutamine synthetase: glnA (L3I90_10705).
* Acrylic acid <=> Acrylamide. Acrylic acid + Ammonia <=> Acrylamide + H2O (R05551, EC 3.5.1.4). Catalysed by amidase: L3I90_12475.
* Sulfate <=> Adenylyl sulfate. ADP + Sulfate <=> Orthophosphate + Adenylyl sulfate (R00530, EC 2.7.7.5). Catalysed by sulfate adenylyltransferase (ADP) / ATP adenylyltransferase: L3I90_09950.
* 3'-Phosphoadenylyl sulfate <=> Adenylyl sulfate. 3'-Phosphoadenylyl sulfate + H2O <=> Adenylyl sulfate + Orthophosphate (R00508, EC 3.1.3.7). Catalysed by 3'(2'), 5'-bisphosphate nucleotidase: L3I90_11285.
* Nitrogen <=> Ammonia. 16 ATP + Nitrogen + 8 Reduced ferredoxin + 8 H+ + 16 H2O <=> 16 Orthophosphate + 16 ADP + 8 Oxidized ferredoxin + 2 Ammonia + Hydrogen (R05185, EC 1.18.6.1). Catalysed by nitrogenase molybdenum-iron protein alpha chain: nifD; nitrogenase iron protein NifH: nifH; nitrogenase molybdenum-iron protein beta chain: nifK.
* UDP-glucose <=> UDP-glucuronate. UDP-glucose + H2O + 2 NAD+ <=> UDP-glucuronate + 2 NADH + 2 H+ (R00286, EC 1.1.1.22). Catalysed by UDPglucose 6-dehydrogenase: L3I90_02975.
* Ethanol <=> Acetaldehyde. Ethanol + NAD+ <=> Acetaldehyde + NADH + H+ (R00754, EC 1.1.1.1). Catalysed by acetaldehyde dehydrogenase / alcohol dehydrogenase: adhE.
* D-Fructose 1-phosphate <=> Glycerone phosphate. D-Fructose 1-phosphate <=> Glycerone phosphate + D-Glyceraldehyde (R02568, EC 4.1.2.13). Catalysed by fructose-bisphosphate aldolase, class II: fba.
* beta-D-Glucose <=> beta-D-Glucose 6-phosphate. ATP + beta-D-Glucose <=> ADP + beta-D-Glucose 6-phosphate (R01600, EC 2.7.1.2). Catalysed by glucokinase: L3I90_15380; glucokinase: L3I90_02345, L3I90_07560.
* alpha-D-Glucose <=> alpha-D-Glucose 6-phosphate. ATP + alpha-D-Glucose <=> ADP + alpha-D-Glucose 6-phosphate (R01786, EC 2.7.1.2). Catalysed by glucokinase: L3I90_15380; glucokinase: L3I90_02345, L3I90_07560.
* Butanal <=> Butanoyl-CoA. Butanal + CoA + NAD+ <=> Butanoyl-CoA + NADH + H+ (R01172, EC 1.2.1.10). Catalysed by acetaldehyde dehydrogenase / alcohol dehydrogenase: adhE.
* 2,4,6/3,5-Pentahydroxycyclohexanone <=> 3D-3,5/4-Trihydroxycyclohexane-1,2-dione. 2,4,6/3,5-Pentahydroxycyclohexanone <=> 3D-3,5/4-Trihydroxycyclohexane-1,2-dione + H2O (R02782, EC 4.2.1.44). Catalysed by inosose dehydratase: iolE (L3I90_01085).
* Benzoyl phosphate <=> Benzoate. Benzoyl phosphate + H2O <=> Benzoate + Orthophosphate (R01421, EC 3.6.1.7). Catalysed by acylphosphatase: L3I90_00815.
* Pyridoxine <=> Pyridoxal. Pyridoxine + NADP+ <=> Pyridoxal + NADPH + H+ (R01708, EC 1.1.1.65). Catalysed by pyridoxine 4-dehydrogenase: L3I90_06520.
* Pyridoxamine <=> Pyridoxal. Pyridoxamine + H2O + Oxygen <=> Pyridoxal + Ammonia + Hydrogen peroxide (R01710, EC 1.4.3.5). Catalysed by pyridoxamine 5'-phosphate oxidase: pdxH (L3I90_03500).
* Pyridoxine <=> Pyridoxal. Pyridoxine + Oxygen <=> Pyridoxal + Hydrogen peroxide (R01711, EC 1.4.3.5). Catalysed by pyridoxamine 5'-phosphate oxidase: pdxH.
* L-Homoserine <=> O-Phospho-L-homoserine. ATP + L-Homoserine <=> ADP + O-Phospho-L-homoserine (R01771, EC 2.7.1.39). Catalysed by homoserine kinase: thrB (L3I90_13355).
* O-Phospho-L-homoserine <=> L-Threonine. O-Phospho-L-homoserine + H2O <=> L-Threonine + Orthophosphate (R01466, EC 4.2.3.1). Catalysed by threonine synthase: thrC (L3I90_07775), thrC (L3I90_10610).
* L-Homoserine <=> L-Aspartate 4-semialdehyde. L-Homoserine + NAD+ <=> L-Aspartate 4-semialdehyde + NADH + H+ (R01773, EC 1.1.1.3). Catalysed by homoserine dehydrogenase: L3I90_06345.
* L-Homoserine <=> L-Aspartate 4-semialdehyde. L-Homoserine + NADP+ <=> L-Aspartate 4-semialdehyde + NADPH + H+ (R01775, EC 1.1.1.3). Catalysed by homoserine dehydrogenase: L3I90_06345.
* LL-2,6-Diaminoheptanedioate <=> meso-2,6-Diaminoheptanedioate (R02735, EC 5.1.1.7). Catalysed by diaminopimelate epimerase: dapF (L3I90_06045).
* meso-2,6-Diaminoheptanedioate <=> L-Lysine. meso-2,6-Diaminoheptanedioate <=> L-Lysine + CO2 (R00451, EC 4.1.1.20). Catalysed by diaminopimelate decarboxylase: lysA (L3I90_11200).
* 2,3,4,5-Tetrahydrodipicolinate <=> (2S,4S)-4-Hydroxy-2,3,4,5-tetrahydrodipicolinate. 2,3,4,5-Tetrahydrodipicolinate + NAD+ + H2O <=> (2S,4S)-4-Hydroxy-2,3,4,5-tetrahydrodipicolinate + NADH + H+ (R04198, EC 1.17.1.8). Catalysed by 4-hydroxy-tetrahydrodipicolinate reductase: dapB (L3I90_13685).
* 2,3,4,5-Tetrahydrodipicolinate <=> (2S,4S)-4-Hydroxy-2,3,4,5-tetrahydrodipicolinate. 2,3,4,5-Tetrahydrodipicolinate + NADP+ + H2O <=> (2S,4S)-4-Hydroxy-2,3,4,5-tetrahydrodipicolinate + NADPH + H+ (R04199, EC 1.17.1.8). Catalysed by 4-hydroxy-tetrahydrodipicolinate reductase: dapB.
* Protoanemonin <=> cis-Acetylacrylate. Protoanemonin + H2O <=> cis-Acetylacrylate (R05510, EC 3.1.1.45). Catalysed by carboxymethylenebutenolidase: L3I90_01595.
* N-Succinyl-LL-2,6-diaminoheptanedioate <=> N-Succinyl-2-L-amino-6-oxoheptanedioate. N-Succinyl-LL-2,6-diaminoheptanedioate + 2-Oxoglutarate <=> N-Succinyl-2-L-amino-6-oxoheptanedioate + L-Glutamate (R04475, EC 2.6.1.17). Catalysed by acetylornithine/N-succinyldiaminopimelate aminotransferase: L3I90_08935.
* cis-4-Carboxymethylenebut-2-en-4-olide <=> 2-Maleylacetate. cis-4-Carboxymethylenebut-2-en-4-olide + H2O <=> 2-Maleylacetate (R03893, EC 3.1.1.45). Catalysed by carboxymethylenebutenolidase: L3I90_01595.
* Chloroacetaldehyde <=> Chloroacetic acid. Chloroacetaldehyde + NAD+ + H2O <=> Chloroacetic acid + NADH + H+ (R05286, EC 1.2.1.3). Catalysed by aldehyde dehydrogenase (NAD+): L3I90_03375.
* trans-3-Chloro-2-propene-1-ol <=> trans-3-Chloroallyl aldehyde. trans-3-Chloro-2-propene-1-ol + NAD+ <=> trans-3-Chloroallyl aldehyde + NADH + H+ (R05233, EC 1.1.1.1). Catalysed by acetaldehyde dehydrogenase / alcohol dehydrogenase: adhE.
* trans-3-Chloroallyl aldehyde <=> trans-3-Chloroacrylic acid. trans-3-Chloroallyl aldehyde + H2O <=> trans-3-Chloroacrylic acid + 2 H+ (R05237, EC 1.2.1.3). Catalysed by aldehyde dehydrogenase (NAD+): L3I90_03375.
* cis-3-Chloro-2-propene-1-ol <=> cis-3-Chloroallyl aldehyde. cis-3-Chloro-2-propene-1-ol + NAD+ <=> cis-3-Chloroallyl aldehyde + NADH + H+ (R05234, EC 1.1.1.1). Catalysed by acetaldehyde dehydrogenase / alcohol dehydrogenase: adhE.
* cis-3-Chloroallyl aldehyde <=> cis-3-Chloroacrylic acid. cis-3-Chloroallyl aldehyde + H2O <=> cis-3-Chloroacrylic acid + 2 H+ (R05238, EC 1.2.1.3). Catalysed by aldehyde dehydrogenase (NAD+): L3I90_03375.
* cis-2-Chloro-4-carboxymethylenebut-2-en-1,4-olide <=> 2-Chloromaleylacetate. cis-2-Chloro-4-carboxymethylenebut-2-en-1,4-olide + H2O <=> 2-Chloromaleylacetate (R05511, EC 3.1.1.45). Catalysed by carboxymethylenebutenolidase: L3I90_01595.
* trans-4-Carboxymethylenebut-2-en-4-olide <=> 2-Maleylacetate. trans-4-Carboxymethylenebut-2-en-4-olide + H2O <=> 2-Maleylacetate (R06838, EC 3.1.1.45). Catalysed by carboxymethylenebutenolidase: L3I90_01595.
* 2,5-Dichloro-carboxymethylenebut-2-en-4-olide <=> 2,5-Dichloro-4-oxohex-2-enedioate. 2,5-Dichloro-carboxymethylenebut-2-en-4-olide + H2O <=> 2,5-Dichloro-4-oxohex-2-enedioate (R06835, EC 3.1.1.45). Catalysed by carboxymethylenebutenolidase: L3I90_01595.
* 1-Hydroxymethylnaphthalene <=> 1-Naphthaldehyde. 1-Hydroxymethylnaphthalene + NAD+ <=> 1-Naphthaldehyde + NADH + H+ (R06917, EC 1.1.1.1). Catalysed by acetaldehyde dehydrogenase / alcohol dehydrogenase: adhE.
* (2-Naphthyl)methanol <=> 2-Naphthaldehyde. (2-Naphthyl)methanol + NAD+ <=> 2-Naphthaldehyde + NADH + H+ (R06927, EC 1.1.1.1). Catalysed by acetaldehyde dehydrogenase / alcohol dehydrogenase: adhE.
* 2-Phenylacetamide <=> Phenylacetic acid. 2-Phenylacetamide + H2O <=> Phenylacetic acid + Ammonia (R02540, EC 3.5.1.4). Catalysed by amidase: L3I90_12475.
* Benzamide <=> Benzoate. Benzamide + H2O <=> Benzoate + Ammonia (R05590, EC 3.5.1.4). Catalysed by amidase: L3I90_12475.
* Trinitrotoluene <=> 4-Hydroxylamino-2,6-dinitrotoluene. Trinitrotoluene + 2 NADPH + 2 H+ <=> 4-Hydroxylamino-2,6-dinitrotoluene + 2 NADP+ + H2O (R08014, EC 1.-.-.-). Catalysed by N-ethylmaleimide reductase: L3I90_01275.
* 2,4-Diamino-6-nitrotoluene <=> 2,4-Diamino-6-hydroxylaminotoluene (R08034, EC 1.12.99.6). Catalysed by uptake hydrogenase small subunit: L3I90_07135; uptake hydrogenase large subunit: L3I90_07130.
* Trinitrotoluene <=> 4-Hydroxylamino-2,6-dinitrotoluene. Trinitrotoluene + 2 NADH + 2 H+ <=> 4-Hydroxylamino-2,6-dinitrotoluene + 2 NAD+ + H2O (R08017, EC 1.-.-.-). Catalysed by N-ethylmaleimide reductase: L3I90_01275.
* Trinitrotoluene <=> 2-Hydroxylamino-4,6-dinitrotoluene. Trinitrotoluene + 2 NADH + 2 H+ <=> 2-Hydroxylamino-4,6-dinitrotoluene + 2 NAD+ + H2O (R08042, EC 1.-.-.-). Catalysed by N-ethylmaleimide reductase: L3I90_01275.
* 5-Fluoromuconolactone <=> 2-Maleylacetate. 5-Fluoromuconolactone + H2O <=> 2-Maleylacetate + Hydrofluoric acid (R08120, EC 3.1.1.45). Catalysed by carboxymethylenebutenolidase: L3I90_01595.
* 4-Fluoromuconolactone <=> 2-Maleylacetate. 4-Fluoromuconolactone + H2O <=> 2-Maleylacetate + Hydrofluoric acid (R08121, EC 3.1.1.45). Catalysed by carboxymethylenebutenolidase: L3I90_01595.
* 2,3,5-Trichlorodienelactone <=> 2,3,5-Trichloromaleylacetate. 2,3,5-Trichlorodienelactone + H2O <=> 2,3,5-Trichloromaleylacetate (R09136, EC 3.1.1.45). Catalysed by carboxymethylenebutenolidase: L3I90_01595.
* 3-Chloro-2-methyldienelactone <=> 3-Chloro-2-methylmaleylacetate. 3-Chloro-2-methyldienelactone + H2O <=> 3-Chloro-2-methylmaleylacetate (R09220, EC 3.1.1.45). Catalysed by carboxymethylenebutenolidase: L3I90_01595.
* 2-Chloro-5-methyl-cis-dienelactone <=> 2-Chloro-5-methylmaleylacetate. 2-Chloro-5-methyl-cis-dienelactone + H2O <=> 2-Chloro-5-methylmaleylacetate (R09222, EC 3.1.1.45). Catalysed by carboxymethylenebutenolidase: L3I90_01595.
* Methanesulfonic acid <=> Sulfite. Methanesulfonic acid + Reduced FMN + Oxygen <=> FMN + Sulfite + H2O + Formaldehyde (R10206, EC 1.14.14.34, 1.14.14.5). Catalysed by FMN reductase: ssuE (L3I90_14085).

[Modules complete in this genome]
* Pentose phosphate pathway (Pentose phosphate cycle) (M00004)
* Pentose phosphate pathway, oxidative phase, glucose-6P => ribulose-5P (M00006)
* Pentose phosphate pathway, non-oxidative phase, fructose-6P => ribose-5P (M00007)
* Assimilatory sulfate reduction, sulfate => H2S (M00176)
* Assimilatory nitrate reduction, nitrate => ammonia (M00531)
* Reductive pentose phosphate cycle (Calvin cycle) (M00165)
* Nitrogen fixation, nitrogen => ammonia (M00175)
